filtered-Reactions.tbl (DriesClose/Validation-PaRMMoSaHN): cyclopropane fatty acid (CFA) biosynthesis
Organism: an organism or community that the file does not name
5 reactions and 1 gene.

reaction | equation | compartment | EC | gene rule | PMID
S-Adenosyl-L-methionine:unsaturated-phospholipid methyltransferase (cyclizing) | S-Adenosyl-L-methionine + Phospholipid olefinic fatty acid -> H+ + S-Adenosyl-homocysteine + Phospholipid cyclopropane fatty acid | cytosol | 2.1.1.79 | KMAKEL_11230 | -
cyclopropane fatty acid synthase (Phosphatidylethanolamine, n-C16:0) | 2 S-Adenosyl-L-methionine + phosphatidylethanolamine dihexadec-9enoyl -> 3 H+ + 2 S-Adenosyl-homocysteine + cyclopropane phosphatidylethanolamine dihexadec-9,10-cyclo-anoyl | cytosol | 2.1.1.79 | KMAKEL_11230 | -
cyclopropane fatty acid synthase (Phosphatidylglycerol, n-C16:0) | 2 S-Adenosyl-L-methionine + Phosphatidylglycerol dihexadec-9-enoyl -> 2 H+ + 2 S-Adenosyl-homocysteine + cyclopropane phosphatidylglycerol dihexadec-9,10-cyclo-anoyl | cytosol | 2.1.1.79 | KMAKEL_11230 | -
cyclopropane fatty acid synthase (Phosphatidylethanolamine, n-C18:0) | 2 S-Adenosyl-L-methionine + phosphatidylethanolamine dioctadec-11-enoyl -> 3 H+ + 2 S-Adenosyl-homocysteine + cyclopropane phosphatidylethanolamine dioctadec-11,12-cyclo-anoyl | cytosol | 2.1.1.79 | KMAKEL_11230 | -
cyclopropane fatty acid synthase (Phosphatidylglycerol, n-C18:0) | 2 S-Adenosyl-L-methionine + Phosphatidylglycerol dioctadec-11-enoyl -> 2 H+ + 2 S-Adenosyl-homocysteine + cyclopropane phosphatidylglycerol dioctadec-11,12-cyclo-anoyl | cytosol | 2.1.1.79 | KMAKEL_11230 | -